One subsystem of 177416.18 (emmamglass/PATHGENN), a genome-scale metabolic model of Francisella tularensis subsp. tularensis SCHU S4: 6 reactions and 7 genes.
The model file names no subsystems; reactions are grouped by the subsystem or pathway that their identifiers have in BiGG, VMH, KEGG or MetaCyc, so a group may be only a fragment of its pathway.
Gene identifiers with a prefix, such as ftu:FTT_0791, appear to be sequence matches in KEGG and can belong to other species.

- UDP-glucose <-> UDP-galactose in the cytosol. 4-epimerase (EC 5.1.3.2), encoded by ftu:FTT_0791 or ftu:FTT_1462c or nmr:Nmar_0168.
- UDP-glucose + D-Galactose 1-phosphate <-> UDP-galactose + Glucose-1-phosphate in the cytosol. UDPglucose:alpha-D-galactose-1-phosphate uridylyltransferase (EC 2.7.7.12), encoded by ftu:FTT_1475.
- Stachyose + H2O <-> Manninotriose + D-Fructose in the cytosol. Stachyose Fructohydrolase (EC 3.2.1.26), encoded by ftw:FTW_1977 or ftq:RO31_1938.
- H2O + Sucrose <-> D-Fructose + ALPHA-D-GLUCOSE in the cytosol. Sucrose Alpha-Glucohydrolase (EC 3.2.1.10, 3.2.1.20, 3.2.1.26), encoded by ftw:FTW_1977 or ftq:RO31_1938.
- Melitose + H2O <-> Melibiose + D-Fructose in the cytosol. Raffinose Fructohydrolase (EC 3.2.1.26), encoded by ftw:FTW_1977 or ftq:RO31_1938.
- Galactose + ATP <-> D-Galactose 1-phosphate + ADP + H+ in the cytosol. ATP:D-galactose 1-phosphotransferase (EC 2.7.1.6), encoded by ftu:FTT_1476.

Genes: ftu:FTT_0791, ftu:FTT_1462c, nmr:Nmar_0168, ftw:FTW_1977, ftq:RO31_1938, ftu:FTT_1476, ftu:FTT_1475

Subsystem: Galactose metabolism